Fatty acid synthesis in an organism or community that the file does not name
Subsystem of SRR9220393.asm1 (Gibbons-Lab/2021_microbiome_course_data), a genome-scale metabolic model of an organism or community that the file does not name. It holds 4 reactions and 7 genes.
The model file names no subsystems; reactions are grouped by the subsystem or pathway that their identifiers have in BiGG, VMH, KEGG or MetaCyc, so a group may be only a fragment of its pathway.

- Dodecanoyl-ACP (n-C12:0ACP) + 2 H+ + Malonyl-[acyl-carrier protein] + NADPH -> Acyl carrier protein + CO2 + H2O + NADP+ + Cis-tetradec-7-enoyl-[acyl-carrier protein] (n-C14:1) in the cytosol. Fatty acid biosynthesis (n-C14:1), encoded by (k141_199_50 and k141_199_53 and k141_25_46) or (k141_199_50 and k141_199_52 and k141_199_53 and k141_25_46).
- Acetyl-CoA + 23 H+ + 8 Malonyl CoA + 16 NADPH -> 8 CO2 + 9 CoA + 7 H2O + 16 NADP+ + Octadecanoate (n-C18:0) in the cytosol. B-ketoacyl synthetase (octadecanoate) (EC 2.3.1.41), encoded by (k141_199_50 and k141_199_52 and k141_199_53 and k141_199_54 and k141_249_35) or (k141_199_50 and k141_199_52 and k141_199_53 and k141_199_54 and k141_210_78 and k141_25_46).
- Acetyl-CoA + 22 H+ + 8 Malonyl CoA + 15 NADPH -> 8 CO2 + 9 CoA + 7 H2O + 15 NADP+ + Octadecenoate (n-C18:1) in the cytosol. B-ketoacyl synthetase (n-C18:1), encoded by (k141_199_50 and k141_199_52 and k141_199_53 and k141_199_54 and k141_249_35) or (k141_199_50 and k141_199_52 and k141_199_53 and k141_199_54 and k141_210_78 and k141_25_46).
- Acetyl-CoA + 19 H+ + 7 Malonyl CoA + 13 NADPH -> 7 CO2 + 8 CoA + 6 H2O + Hexadecenoate (n-C16:1) + 13 NADP+ in the cytosol. B-ketoacyl synthetase (n-C16:1), encoded by (k141_199_50 and k141_199_52 and k141_199_53 and k141_199_54 and k141_249_35) or (k141_199_50 and k141_199_52 and k141_199_53 and k141_199_54 and k141_210_78 and k141_25_46).